Pyruvate metabolism in Porphyromonas gingivalis ATCC 33277
Subsystem of AGORA2 Porphyromonas gingivalis ATCC 33277, a genome-scale metabolic model of Porphyromonas gingivalis ATCC 33277, version 2.01. It holds 9 reactions and 14 genes.
Reactions are grouped by the subsystem they have in other AGORA2 strains.

reaction | equation | compartment | EC | gene rule | PMID
acetate kinase | Acetate + ATP ⇌ Acetyl phosphate + ADP | cytoplasm | 2.7.2.1 | PGN_RS05655 [WP_012458083.1] or CF001_RS16110 | -
phosphotransacetylase | Acetyl-CoA + phosphate ⇌ Acetyl phosphate + CoA | cytoplasm | 2.3.1.8 | pta [WP_004584444.1] or CF001_RS16115 | -
(R)-Acetoin racemase | (R)-Acetoin ⇌ (S)-Acetoin | cytoplasm | - | rpe [WP_004584057.1] or CF001_RS12640 | -
2-Hydroxyethylenedicarboxylate hydro-lyase | enol-Oxaloacetate ⇌ Acetylenedicarboxylate + H2O | cytoplasm | - | cobD [WP_012458147.1] | -
acetylenedicarboxylate carboxy-lyase (pyruvate-forming) | Acetylenedicarboxylate + H2O + H+ ⇌ CO2 + Pyruvate | cytoplasm | - | cobD [WP_012458147.1] | -
Pyruvate-flavodoxin oxidoreductase (EC 1.2.7.-) | Acetyl-CoA + CO2 + Reduced ferredoxin ⇌ CoA + Oxidized ferredoxin + H+ + Pyruvate | cytoplasm | 1.2.7.1 | CF001_RS17425 | -
S lactate acetaldehyde lyase formate forming | L-lactate → Acetaldehyde + Formate | cytoplasm | - | CF001_RS20055 or deoC [WP_039416603.1] | -
Lactoylglutathione Lyase | Reduced glutathione + methylglyoxal → (R)-S-lactoylglutathionate(1-) | cytoplasm | 4.4.1.5 | CF001_RS13945 or PGN_RS03685 [WP_004585287.1] | -
Malic Enzyme (NADP) | L-malate + NADP+ → CO2 + NADPH + Pyruvate | cytoplasm | 1.1.1.40 | CF001_RS18785 or PGN_RS08015 [WP_039417605.1] | -

Genes: PGN_RS05655, CF001_RS16110, cobD, rpe, CF001_RS12640, CF001_RS20055, deoC, CF001_RS13945, PGN_RS03685, CF001_RS18785, PGN_RS08015, CF001_RS17425, pta, CF001_RS16115